Fluorobenzoate degradation in Pseudomonas fluorescens (strain SBW25)
Subsystem of Path2Models BMID000000140434, a genome-scale metabolic model of Pseudomonas fluorescens (strain SBW25). It holds 6 reactions and 5 genes.
The model assigns no subsystems; reactions are grouped by the KEGG pathway of their KEGG reaction, so a group may be only a fragment of its pathway. Arrows are two-way because the pipeline did not curate directions.

1. 5-fluoromuconolactone lactonohydrolase, EC 3.1.1.45
   H2O + 5-Fluoromuconolactone ⇌ 2 H(+) + maleylacetate + fluoride  (intracellular)
   Genes: PFLU3464
   KEGG R08120

2. 4-fluoromuconolactone lactonohydrolase, EC 3.1.1.45
   H2O + 4-Fluoromuconolactone ⇌ 2 H(+) + maleylacetate + fluoride  (intracellular)
   Genes: PFLU3464
   KEGG R08121

3. 3-fluorocatechol:oxygen 1,2-oxidoreductase, EC 1.13.11.1
   2 H(+) + 2-fluoromuconate ⇌ dioxygen + 3-fluorocatechol  (intracellular)
   Genes: PFLU5190
   KEGG R08114

4. 4-fluorocatechol:oxygen 1,2-oxidoreductase, EC 1.13.11.1
   2 H(+) + 3-Fluoro-cis,cis-muconate ⇌ dioxygen + 4-Fluorocatechol  (intracellular)
   Genes: PFLU5190
   KEGG R08115

5. 4-fluoromuconolactone lyase (decyclizing), EC 5.5.1.1
   H(+) + 3-Fluoro-cis,cis-muconate ⇌ 4-Fluoromuconolactone  (intracellular)
   Genes: PFLU5192
   KEGG R08116

6. 3,5-dibromo-4-hydroxybenzamide hydro-lyase (nitrile-forming), EC 4.2.1.84
   H2O + 3,5-dibromo-4-oxidobenzonitrile(1-) ⇌ 3,5-Dibromo-4-hydroxybenzamide  (intracellular)
   Genes: PFLU3209 or PFLU3210
   KEGG R07780

Genes: PFLU3464, PFLU5190, PFLU5192, PFLU3209, PFLU3210